Gut microbiome atlas model msp_0033: Reactions with no subsystem (part 1 of 4)
Organism: Bacteroides fragilis 2 (metagenomic species pangenome msp_0033)
660 reactions.

- H2O2 + 2 H+ + 2 Cytochrome c2+ => 2 H2O + 2 Cytochrome c3+ in the cytosol. Ferrocytochrome-c:hydrogen-peroxide oxidoreductase (EC 1.11.1.5), no gene assigned.
- 2 Melitose <=> Sucrose + 1F-alpha-D-Galactosylraffinose in the cytosol. Raffinose:raffinose alpha-D-galactosyltransferase (EC 2.4.1.166), no gene assigned.
- NADH + H+ + CoA-disulfide => NAD + 2 CoA in the cytosol. CoA:NAD+ oxidoreductase (EC 1.8.1.14), no gene assigned.
- Phosphate + PPi => H2O + Triphosphate in the cytosol. Triphosphate phosphohydrolase (EC 3.6.1.25, 3.6.1.1), no gene assigned.
- ADP + H+ + Triphosphate => ATP + PPi in the cytosol. ATP:polyphosphate phosphotransferase (EC 2.7.4.1), no gene assigned.
- AMP + H+ + Triphosphate <=> ADP + PPi in the cytosol. adenylate kinase (Inorganic triphosphate) (EC 2.7.4.3), no gene assigned.
- H2O + P1,P2-Bis(5'-adenosyl) triphosphate <=> ADP + AMP in the cytosol. (S)-Lactate adenylohydrolase (EC 3.6.1.29), no gene assigned.
- H2O + Adenosine 3-5-bisphosphate => Phosphate + AMP + H+ in the cytosol. Adenosine 3',5'-bisphosphate 3'(2')-phosphohydrolase (EC 3.1.3.7), no gene assigned.
- NH3 + S-Inosyl-L-homocysteine => H2O + S-Adenosyl-homocysteine + H+ in the cytosol. S-Adenosyl-L-homocysteine aminohydrolase (EC 3.5.4.28), no gene assigned.
- S-Adenosyl-L-methionine + Arsenite <=> S-Adenosyl-homocysteine + 2 H+ + Methylarsonate in the cytosol. S-adenosyl-L-methionine:arsenite As-methyltransferase (EC 2.1.1.137), no gene assigned.
- S-Adenosyl-L-methionine + Cobalt-precorrin 2 <=> S-Adenosyl-homocysteine + H+ + Cobalt-precorrin 3 in the cytosol. S-adenosyl-L-methionine:cobalt-factor-II C20-methyltransferase (EC 2.1.1.151), no gene assigned.
- 2 S-Adenosyl-L-methionine + UroporphyrinogenIII <=> 2 S-Adenosyl-homocysteine + 4 H+ + Sirohydrochlorin in the cytosol. uroporphyrinogen methyltransferase (EC 2.1.1.107), no gene assigned.
- Fe2+ + Sirohydrochlorin <=> 2 H+ + Siroheme in the cytosol. sirohydrochlorin ferrochelatase, no gene assigned.
- 54.613 H2O + 59.98 ATP + 0.001787 NAD + 4.5e-05 NADH + 0.000335 NADPH + 0.000112 NADP + 0.000168 CoA + 0.01128 NH3 + 0.000223 FAD + 0.000223 Pyridoxal phosphate + 0.000223 S-Adenosyl-L-methionine + 0.000279 Acetyl-CoA + 0.2557 L-Glutamate + 0.000223 Heme + 0.003008 Mn2+ + 0.5953 Glycine + 0.003008 Zn2+ + 0.4991 L-Alanine + 0.2091 GTP + 0.3334 L-Lysine + 0.2342 L-Aspartate + 0.000223 GSH + 0.00376 Sulfate + 0.2874 L-Arginine + 0.1298 CTP + 0.2557 L-Glutamine + 0.2097 L-Serine + 0.000223 TPP + 0.003008 Cu2+ + 0.1493 L-Methionine + 0.1401 UTP + 0.004512 Ca2+ + 0.05523 L-Tryptophan + 0.18 L-Phenylalanine + 0.134 L-Tyrosine + 3.1e-05 Malonyl-CoA + 9.8e-05 Succinyl-CoA + 0.08899 L-Cysteine + 0.000223 Tetrahydrofolate + 0.004512 Cl- + 0.4378 L-Leucine + 0.02481 dATP + 0.03327 Putrescine + 0.0921 L-Histidine + 0.000223 5-10-Methylenetetrahydrofolate + 0.2148 L-Proline + 0.2342 L-Asparagine + 0.003008 Co2+ + 0.4119 L-Valine + 0.2465 L-Threonine + 0.000223 10-Formyltetrahydrofolate + 0.000223 Chorismate + 0.000223 Riboflavin + 0.02561 dGTP + 0.007519 Mg + 0.006744 Spermidine + 0.2823 L-Isoleucine + 0.000223 5-Methyltetrahydrofolate + 0.02561 dCTP + 0.02481 TTP + 0.000223 Siroheme + 5.5e-05 Bactoprenyl diphosphate + 0.006767 Fe2+ + 0.006767 fe3 + 0.001345 two linked disacharide tripeptide murein units (uncrosslinked, middle of chain) + 0.000605 two disacharide linked murein units, tripeptide crosslinked tetrapeptide (A2pm->D-ala) (middle of chain) + 0.005381 two linked disacharide tetrapeptide murein units (uncrosslinked, middle of chain) + 0.005448 two disacharide linked murein units, tetrapeptide corsslinked tetrapeptide (A2pm->D-ala) (middle of chain) + 0.000673 three disacharide linked murein units (tetrapeptide crosslinked tetrapeptide (A2pm->D-ala) & tetrapeptide corsslinked tetrapeptide (A2pm->D-ala)) (middle of chain) => 59.81 ADP + 58.8062 Phosphate + 0.7498 PPi + 59.81 H+ + Biomass in the cytosol. Biomass_Bacteria, no gene assigned.
- H2O + H+ + 2,3-Diaminopropionate => 2 NH3 + Pyruvate in the cytosol. 2,3-Diaminopropionate ammonia-lyase (EC 4.3.1.15), no gene assigned.
- H2O + Cystathionine <=> NH3 + Pyruvate + Homocysteine in the cytosol. Cystathionine L-homocysteine-lyase (deaminating) (EC 4.4.1.8), no gene assigned.
- TPP + ALCTT <=> Pyruvate + 2-Hydroxyethyl-ThPP in the cytosol. 2-Acetolactate pyruvate-lyase (carboxylating) (EC 2.2.1.6), no gene assigned.
- NADH + Pyruvate + H+ + L-Norvaline => H2O + NAD + (2S)-2-{[1-(R)-Carboxyethyl]amino}pentanoate in the cytosol. (2S)-2-{[1-(R)-carboxyethyl]amino}pentanoate dehydrogenase (NAD+, (EC 1.5.1.28), no gene assigned.
- CoA + Pyruvate + Oxidizedferredoxin => CO2 + Acetyl-CoA + H+ + Reducedferredoxin in the cytosol. rxn05938 (EC 1.2.7.1), no gene assigned.
- Acetyl-CoA + Maltose => CoA + Acetyl-maltose in the cytosol. Acetyl-CoA:maltose O-acetyltransferase (EC 2.3.1.79), no gene assigned.
- Acetyl-CoA + Bekanamycin => CoA + H+ + N6'-Acetylkanamycin-B in the cytosol. Acetyl-CoA:kanamycin-B N6'-acetyltransferase (EC 2.3.1.82), no gene assigned.
- CoA + 2-Oxoglutarate + H+ + dTDP-4-acetamido-4,6-dideoxy-D-glucose <=> Acetyl-CoA + L-Glutamate + dTDP-4-oxo-6-deoxy-D-glucose in the cytosol. dTDP-4-acetamido-4,6-dideoxy-D-glucose:2-oxoglutarate (EC 2.6.1.33), no gene assigned.
- Acetyl-CoA + Chloramphenicol => CoA + Chloramphenicol 3-acetate in the cytosol. Acetyl-CoA:chloramphenicol O3-acetyltransferase (EC 2.3.1.28), no gene assigned.
- Acetyl-CoA + N-Hydroxyarylamine => CoA + N-Acetoxyarylamine in the cytosol. Acetyl-CoA:N-hydroxyarylamine O-acetyltransferase (EC 2.3.1.118), no gene assigned.
- 14 NADPH + Acetyl-CoA + 20 H+ + 7 Malonyl-CoA => 6 H2O + 14 NADP + 8 CoA + 7 CO2 + Palmitate in the cytosol. KAS8 (EC 2.3.1.41), no gene assigned.
- 12 NADPH + Acetyl-CoA + 17 H+ + 6 Malonyl-CoA => 5 H2O + 12 NADP + 7 CoA + 6 CO2 + Myristic acid in the cytosol. b-ketoacyl synthetase (n-C14:0) (EC 2.3.1.41), no gene assigned.
- Acetate + Acyl-CoA <=> Acetyl-CoA + Alkanate in the cytosol. Acyl-CoA:acetate CoA-transferase (EC 2.8.3.8), no gene assigned.
- Acetyl-CoA + beta-D-Galactoside => CoA + 6-Acetyl-beta-D-galactoside in the cytosol. Acyl-CoA:beta-D-galactoside 6-acetyltransferase (EC 2.3.1.18), no gene assigned.
- Acetyl-CoA + 2-Deoxystreptamine antibiotic => CoA + N3'-Acetyl-2-deoxystreptamine antibiotic in the cytosol. Acetyl-CoA:2-deoxystreptamine-antibiotic N3'-acetyltransferase (EC 2.3.1.81), no gene assigned.
- Acetyl-CoA + Carboxybiotin-carboxyl-carrier protein => Malonyl-CoA + Holo-[carboxylase] in the cytosol. Acetyl-CoA:carbon-dioxide ligase (ADP-forming) (EC 6.4.1.2), no gene assigned.
- 10 NADPH + 14 H+ + 5 Malonyl-CoA + Isobutyryl-CoA => 4 H2O + 10 NADP + 6 CoA + 5 CO2 + fa1 in the cytosol. KAS1 (EC 2.3.1.41), no gene assigned.
- ATP + CoA + H+ + fa1 => PPi + AMP + fa1coa in the cytosol. FACOAL140(ISO) (EC 6.2.1.3), no gene assigned.
- Glycerol-3-phosphate + 0.1 Palmitoyl-CoA + 0.03 strcoa + 0.03 Myristoyl-CoA + 0.07 fa11coa + 0.17 fa12coa + 0.01 fa1coa + 0.2 fa3coa + 0.34 fa4coa + 0.05 fa6coa <=> CoA + 0.01 1ag3p_BS in the cytosol. G3POA_BS (EC 2.3.1.15), no gene assigned.
- Glycerol-3-phosphate + 0.1 Palmitoyl-CoA + 0.03 strcoa + 0.03 Myristoyl-CoA + 0.07 Iso-C17:0 CoA + 0.17 Anteiso-C17:0 CoA + 0.01 Iso-C14:0 CoA + 0.2 Iso-C15:0 CoA + 0.34 Anteiso-C15:0 CoA + 0.05 Iso-C16:0 CoA <=> CoA + 0.01 1ag3p_BS in the cytosol. glycerol-3-phosphate O-acyltransferase (EC 2.3.1.15), no gene assigned.
- Glycerol-3-phosphate + fa1coa => CoA + 1-isotetradecanoyl-sn-glycerol 3-phosphate in the cytosol. isotetradecanoyl-glycerol-3-phosphate O-acyltransferase (EC 2.3.1.15), no gene assigned.
- fa1coa + 1-isotetradecanoyl-sn-glycerol 3-phosphate => CoA + 1,2-diisotetradecanoyl-sn-glycerol 3-phosphate in the cytosol. isotetradecanoyl-1-acylglycerol-3-phosphate O-acyltransferase (EC 2.3.1.51), no gene assigned.
- CTP + 1,2-diisotetradecanoyl-sn-glycerol 3-phosphate <=> PPi + CDP-1,2-diisotetradecanoylglycerol in the cytosol. isotetradecanoyl-phosphatidate cytidylyltransferase (EC 2.7.7.41), no gene assigned.
- L-Serine + CDP-1,2-diisotetradecanoylglycerol => CMP + H+ + Diisotetradecanoylphosphatidylserine in the cytosol. isotetradecanoyl-CDPdiacylglycerol-serine O-phosphatidyltransferase (EC 2.7.8.8), no gene assigned.
- Glycerol-3-phosphate + CDP-1,2-diisotetradecanoylglycerol => CMP + Diisotetradecanoylphosphatidylglycerophosphate in the cytosol. isotetradecanoyl-CDPdiacylglycerol:sn-glycerol-3-phosphate 3-phosphatidyltransferase (EC 2.7.8.5), no gene assigned.
- H2O + Diisotetradecanoylphosphatidylglycerophosphate => Phosphate + H+ + Diisotetradecanoylphosphatidylglycerol in the cytosol. isotetradecanoyl-Phosphatidylglycerophosphate phosphohydrolase (EC 3.1.3.27), no gene assigned.
- H2O + 1,2-diisotetradecanoyl-sn-glycerol 3-phosphate => Phosphate + H+ + 1,2-Diisotetradecanoyl-sn-glycerol in the cytosol. isotetradecanoyl-phosphatidic acid phosphatase (EC 3.1.3.4), no gene assigned.
- ATP + 1,2-Diisotetradecanoyl-sn-glycerol => ADP + 1,2-diisotetradecanoyl-sn-glycerol 3-phosphate in the cytosol. isotetradecanoyl-Diacylglycerol kinase (EC 2.7.1.107), no gene assigned.
- ATP + CoA + H+ + fa1 => PPi + AMP + Iso-C14:0 CoA in the cytosol. fatty-acid--CoA ligase (Iso-C14:0) (EC 6.2.1.3), no gene assigned.
- 12 NADPH + 17 H+ + 6 Malonyl-CoA + Isovaleryl-CoA => 5 H2O + 12 NADP + 7 CoA + 6 CO2 + fa11 in the cytosol. KAS11 (EC 2.3.1.41), no gene assigned.
- ATP + CoA + H+ + fa11 => PPi + AMP + fa11coa in the cytosol. FACOAL170(ISO) (EC 6.2.1.3), no gene assigned.
- Glycerol-3-phosphate + fa11coa => CoA + 1-isoheptadecanoyl-sn-glycerol 3-phosphate in the cytosol. isoheptadecanoyl-glycerol-3-phosphate O-acyltransferase (EC 2.3.1.15), no gene assigned.
- fa11coa + 1-isoheptadecanoyl-sn-glycerol 3-phosphate => CoA + 1,2-diisoheptadecanoyl-sn-glycerol 3-phosphate in the cytosol. isoheptadecanoyl-1-acylglycerol-3-phosphate O-acyltransferase (EC 2.3.1.51), no gene assigned.
- CTP + 1,2-diisoheptadecanoyl-sn-glycerol 3-phosphate <=> PPi + CDP-1,2-diisoheptadecanoylglycerol in the cytosol. isoheptadecanoyl-phosphatidate cytidylyltransferase (EC 2.7.7.41), no gene assigned.
- L-Serine + CDP-1,2-diisoheptadecanoylglycerol => CMP + H+ + Diisoheptadecanoylphosphatidylserine in the cytosol. isoheptadecanoyl-CDPdiacylglycerol-serine O-phosphatidyltransferase (EC 2.7.8.8), no gene assigned.
- Glycerol-3-phosphate + CDP-1,2-diisoheptadecanoylglycerol => CMP + Diisoheptadecanoylphosphatidylglycerophosphate in the cytosol. isoheptadecanoyl-CDPdiacylglycerol:sn-glycerol-3-phosphate 3-phosphatidyltransferase (EC 2.7.8.5), no gene assigned.
- H2O + Diisoheptadecanoylphosphatidylglycerophosphate => Phosphate + H+ + Diisoheptadecanoylphosphatidylglycerol in the cytosol. isoheptadecanoyl-Phosphatidylglycerophosphate phosphohydrolase (EC 3.1.3.27), no gene assigned.
- H2O + 1,2-diisoheptadecanoyl-sn-glycerol 3-phosphate => Phosphate + H+ + 1,2-Diisoheptadecanoyl-sn-glycerol in the cytosol. isoheptadecanoyl-phosphatidic acid phosphatase (EC 3.1.3.4), no gene assigned.
- ATP + 1,2-Diisoheptadecanoyl-sn-glycerol => ADP + 1,2-diisoheptadecanoyl-sn-glycerol 3-phosphate in the cytosol. isoheptadecanoyl-Diacylglycerol kinase (EC 2.7.1.107), no gene assigned.
- ATP + CoA + H+ + fa11 => PPi + AMP + Iso-C17:0 CoA in the cytosol. fatty-acid--CoA ligase (Iso-C17:0) (EC 6.2.1.3), no gene assigned.
- 12 NADPH + 17 H+ + 6 Malonyl-CoA + 2-Methylbutyryl-CoA => 5 H2O + 12 NADP + 7 CoA + 6 CO2 + fa12 in the cytosol. KAS12 (EC 2.3.1.41), no gene assigned.
- ATP + CoA + H+ + fa12 => PPi + AMP + fa12coa in the cytosol. FACOAL170(anteiso) (EC 6.2.1.3), no gene assigned.
- Glycerol-3-phosphate + fa12coa => CoA + 1-anteisoheptadecanoyl-sn-glycerol 3-phosphate in the cytosol. anteisoheptadecanoyl-glycerol-3-phosphate O-acyltransferase (EC 2.3.1.15), no gene assigned.
- fa12coa + 1-anteisoheptadecanoyl-sn-glycerol 3-phosphate => CoA + 1,2-dianteisoheptadecanoyl-sn-glycerol 3-phosphate in the cytosol. anteisoheptadecanoyl-1-acylglycerol-3-phosphate O-acyltransferase (EC 2.3.1.51), no gene assigned.
- CTP + 1,2-dianteisoheptadecanoyl-sn-glycerol 3-phosphate <=> PPi + CDP-1,2-dianteisoheptadecanoylglycerol in the cytosol. anteisoheptadecanoyl-phosphatidate cytidylyltransferase (EC 2.7.7.41), no gene assigned.
- L-Serine + CDP-1,2-dianteisoheptadecanoylglycerol => CMP + H+ + Dianteisoheptadecanoylphosphatidylserine in the cytosol. anteisoheptadecanoyl-CDPdiacylglycerol-serine O-phosphatidyltransferase (EC 2.7.8.8), no gene assigned.
- Glycerol-3-phosphate + CDP-1,2-dianteisoheptadecanoylglycerol => CMP + Dianteisoheptadecanoylphosphatidylglycerophosphate in the cytosol. anteisoheptadecanoyl-CDPdiacylglycerol:sn-glycerol-3-phosphate 3-phosphatidyltransferase (EC 2.7.8.5), no gene assigned.
- H2O + Dianteisoheptadecanoylphosphatidylglycerophosphate => Phosphate + H+ + Dianteisoheptadecanoylphosphatidylglycerol in the cytosol. anteisoheptadecanoyl-Phosphatidylglycerophosphate phosphohydrolase (EC 3.1.3.27), no gene assigned.
- H2O + 1,2-dianteisoheptadecanoyl-sn-glycerol 3-phosphate => Phosphate + H+ + 1,2-Dianteisoheptadecanoyl-sn-glycerol in the cytosol. anteisoheptadecanoyl-phosphatidic acid phosphatase (EC 3.1.3.4), no gene assigned.
- ATP + 1,2-Dianteisoheptadecanoyl-sn-glycerol => ADP + 1,2-dianteisoheptadecanoyl-sn-glycerol 3-phosphate in the cytosol. anteisoheptadecanoyl-Diacylglycerol kinase (EC 2.7.1.107), no gene assigned.
- ATP + CoA + H+ + fa12 => PPi + AMP + Anteiso-C17:0 CoA in the cytosol. fatty-acid--CoA ligase (anteiso-C17:0) (EC 6.2.1.3), no gene assigned.
- 10 NADPH + 14 H+ + 5 Malonyl-CoA + Isovaleryl-CoA => 4 H2O + 10 NADP + 6 CoA + 5 CO2 + fa3 in the cytosol. KAS3 (EC 2.3.1.41), no gene assigned.
- ATP + CoA + H+ + fa3 => PPi + AMP + fa3coa in the cytosol. FACOAL150(ISO) (EC 6.2.1.3), no gene assigned.
- Glycerol-3-phosphate + fa3coa => CoA + 1-isopentadecanoyl-sn-glycerol 3-phosphate in the cytosol. isopentadecanoyl-glycerol-3-phosphate O-acyltransferase (EC 2.3.1.15), no gene assigned.
- fa3coa + 1-isopentadecanoyl-sn-glycerol 3-phosphate => CoA + 1,2-diisopentadecanoyl-sn-glycerol 3-phosphate in the cytosol. isopentadecanoyl-1-acylglycerol-3-phosphate O-acyltransferase (EC 2.3.1.51), no gene assigned.
- CTP + 1,2-diisopentadecanoyl-sn-glycerol 3-phosphate <=> PPi + CDP-1,2-diisopentadecanoylglycerol in the cytosol. isopentadecanoyl-phosphatidate cytidylyltransferase (EC 2.7.7.41), no gene assigned.
- L-Serine + CDP-1,2-diisopentadecanoylglycerol => CMP + H+ + Diisopentadecanoylphosphatidylserine in the cytosol. isopentadecanoyl-CDPdiacylglycerol-serine O-phosphatidyltransferase (EC 2.7.8.8), no gene assigned.
- Glycerol-3-phosphate + CDP-1,2-diisopentadecanoylglycerol => CMP + Diisopentadecanoylphosphatidylglycerophosphate in the cytosol. isopentadecanoyl-CDPdiacylglycerol:sn-glycerol-3-phosphate 3-phosphatidyltransferase (EC 2.7.8.5), no gene assigned.
- H2O + Diisopentadecanoylphosphatidylglycerophosphate => Phosphate + H+ + Diisopentadecanoylphosphatidylglycerol in the cytosol. isopentadecanoyl-Phosphatidylglycerophosphate phosphohydrolase (EC 3.1.3.27), no gene assigned.
- H2O + 1,2-diisopentadecanoyl-sn-glycerol 3-phosphate => Phosphate + H+ + 1,2-Diisopentadecanoyl-sn-glycerol in the cytosol. isopentadecanoyl-phosphatidic acid phosphatase (EC 3.1.3.4), no gene assigned.
- ATP + 1,2-Diisopentadecanoyl-sn-glycerol => ADP + 1,2-diisopentadecanoyl-sn-glycerol 3-phosphate in the cytosol. isopentadecanoyl-Diacylglycerol kinase (EC 2.7.1.107), no gene assigned.
- ATP + CoA + H+ + fa3 => PPi + AMP + Iso-C15:0 CoA in the cytosol. fatty-acid--CoA ligase (Iso-C15:0) (EC 6.2.1.3), no gene assigned.
- 10 NADPH + 14 H+ + 5 Malonyl-CoA + 2-Methylbutyryl-CoA => 4 H2O + 10 NADP + 6 CoA + 5 CO2 + fa4 in the cytosol. KAS4 (EC 2.3.1.41), no gene assigned.
- ATP + CoA + H+ + fa4 => PPi + AMP + fa4coa in the cytosol. FACOAL150(anteiso) (EC 6.2.1.3), no gene assigned.
- Glycerol-3-phosphate + fa4coa => CoA + 1-anteisopentadecanoyl-sn-glycerol 3-phosphate in the cytosol. anteisopentadecanoyl-glycerol-3-phosphate O-acyltransferase (EC 2.3.1.15), no gene assigned.
- fa4coa + 1-anteisopentadecanoyl-sn-glycerol 3-phosphate => CoA + 1,2-dianteisopentadecanoyl-sn-glycerol 3-phosphate in the cytosol. anteisopentadecanoyl-1-acylglycerol-3-phosphate O-acyltransferase (EC 2.3.1.51), no gene assigned.
- CTP + 1,2-dianteisopentadecanoyl-sn-glycerol 3-phosphate <=> PPi + CDP-1,2-dianteisopentadecanoylglycerol in the cytosol. anteisopentadecanoyl-phosphatidate cytidylyltransferase (EC 2.7.7.41), no gene assigned.
- L-Serine + CDP-1,2-dianteisopentadecanoylglycerol => CMP + H+ + Dianteisopentadecanoylphosphatidylserine in the cytosol. anteisopentadecanoyl-CDPdiacylglycerol-serine O-phosphatidyltransferase (EC 2.7.8.8), no gene assigned.
- Glycerol-3-phosphate + CDP-1,2-dianteisopentadecanoylglycerol => CMP + Dianteisopentadecanoylphosphatidylglycerophosphate in the cytosol. anteisopentadecanoyl-CDPdiacylglycerol:sn-glycerol-3-phosphate 3-phosphatidyltransferase (EC 2.7.8.5), no gene assigned.
- H2O + Dianteisopentadecanoylphosphatidylglycerophosphate => Phosphate + H+ + Dianteisopentadecanoylphosphatidylglycerol in the cytosol. anteisopentadecanoyl-Phosphatidylglycerophosphate phosphohydrolase (EC 3.1.3.27), no gene assigned.
- H2O + 1,2-dianteisopentadecanoyl-sn-glycerol 3-phosphate => Phosphate + H+ + 1,2-Dianteisopentadecanoyl-sn-glycerol in the cytosol. anteisopentadecanoyl-phosphatidic acid phosphatase (EC 3.1.3.4), no gene assigned.
- ATP + 1,2-Dianteisopentadecanoyl-sn-glycerol => ADP + 1,2-dianteisopentadecanoyl-sn-glycerol 3-phosphate in the cytosol. anteisopentadecanoyl-Diacylglycerol kinase (EC 2.7.1.107), no gene assigned.
- ATP + CoA + H+ + fa4 => PPi + AMP + Anteiso-C15:0 CoA in the cytosol. fatty-acid--CoA ligase (anteiso-C15:0) (EC 6.2.1.3), no gene assigned.
- 12 NADPH + 17 H+ + 6 Malonyl-CoA + Isobutyryl-CoA => 5 H2O + 12 NADP + 7 CoA + 6 CO2 + fa6 in the cytosol. KAS6 (EC 2.3.1.41), no gene assigned.
- ATP + CoA + H+ + fa6 => PPi + AMP + fa6coa in the cytosol. FACOAL160(ISO) (EC 6.2.1.3), no gene assigned.
- Glycerol-3-phosphate + fa6coa => CoA + 1-isohexadecanoyl-sn-glycerol 3-phosphate in the cytosol. isohexadecanoyl-glycerol-3-phosphate O-acyltransferase (EC 2.3.1.15), no gene assigned.
- fa6coa + 1-isohexadecanoyl-sn-glycerol 3-phosphate => CoA + 1,2-diisohexadecanoyl-sn-glycerol 3-phosphate in the cytosol. isohexadecanoyl-1-acylglycerol-3-phosphate O-acyltransferase (EC 2.3.1.51), no gene assigned.
- CTP + 1,2-diisohexadecanoyl-sn-glycerol 3-phosphate <=> PPi + CDP-1,2-diisohexadecanoylglycerol in the cytosol. isohexadecanoyl-phosphatidate cytidylyltransferase (EC 2.7.7.41), no gene assigned.
- L-Serine + CDP-1,2-diisohexadecanoylglycerol => CMP + H+ + Diisohexadecanoylphosphatidylserine in the cytosol. isohexadecanoyl-CDPdiacylglycerol-serine O-phosphatidyltransferase (EC 2.7.8.8), no gene assigned.
- Glycerol-3-phosphate + CDP-1,2-diisohexadecanoylglycerol => CMP + Diisohexadecanoylphosphatidylglycerophosphate in the cytosol. isohexadecanoyl-CDPdiacylglycerol:sn-glycerol-3-phosphate 3-phosphatidyltransferase (EC 2.7.8.5), no gene assigned.
- H2O + Diisohexadecanoylphosphatidylglycerophosphate => Phosphate + H+ + Diisohexadecanoylphosphatidylglycerol in the cytosol. isohexadecanoyl-Phosphatidylglycerophosphate phosphohydrolase (EC 3.1.3.27), no gene assigned.
- H2O + 1,2-diisohexadecanoyl-sn-glycerol 3-phosphate => Phosphate + H+ + 1,2-Diisohexadecanoyl-sn-glycerol in the cytosol. isohexadecanoyl-phosphatidic acid phosphatase (EC 3.1.3.4), no gene assigned.
- ATP + 1,2-Diisohexadecanoyl-sn-glycerol => ADP + 1,2-diisohexadecanoyl-sn-glycerol 3-phosphate in the cytosol. isohexadecanoyl-Diacylglycerol kinase (EC 2.7.1.107), no gene assigned.
- ATP + CoA + H+ + fa6 => PPi + AMP + Iso-C16:0 CoA in the cytosol. fatty-acid--CoA ligase (Iso-C16:0) (EC 6.2.1.3), no gene assigned.
- 11 NADPH + 16 H+ + 6 Malonyl-CoA + 2-Methylbutyryl-CoA <=> 5 H2O + 11 NADP + 7 CoA + 6 CO2 + Fatty acid (Anteiso-C17:1) in the cytosol. b-ketoacyl synthetase (Anteiso-C17:1) (EC 2.3.1.41), no gene assigned.
- ATP + CoA + Fatty acid (Anteiso-C17:1) => PPi + AMP + Anteiso-C17:1 CoA in the cytosol. fatty-acid--CoA ligase (anteiso-C17:1) (EC 6.2.1.3), no gene assigned.
- 16 NADPH + Acetyl-CoA + 23 H+ + 8 Malonyl-CoA => 7 H2O + 16 NADP + 9 CoA + 8 CO2 + ocdca in the cytosol. b-ketoacyl synthetase (n-C18:0) (EC 2.3.1.41), no gene assigned.
- ATP + CoA + H+ + ocdca => PPi + AMP + strcoa in the cytosol. fatty-acid-CoA ligase (octadecanoate transport via vectoral Co-A coupling) (EC 6.2.1.3), no gene assigned.
- strcoa + 1-octadecanoyl-sn-glycerol 3-phosphate => CoA + 1,2-dioctadecanoyl-sn-glycerol 3-phosphate in the cytosol. stearoyl-1-acylglycerol-3-phosphate O-acyltransferase (EC 2.3.1.51), no gene assigned.
- CTP + 1,2-dioctadecanoyl-sn-glycerol 3-phosphate <=> PPi + CDP-1,2-dioctadecanoylglycerol in the cytosol. CDP-diacylglycerol synthetase (n-C18:0) (EC 2.7.7.41), no gene assigned.
- Glycerol-3-phosphate + CDP-1,2-dioctadecanoylglycerol <=> CMP + Phosphatidylglycerophosphate dioctadecanoyl in the cytosol. Phosphatidylglycerol synthase (n-C18:0) (EC 2.7.8.5), no gene assigned.
- H2O + Phosphatidylglycerophosphate dioctadecanoyl => Phosphate + H+ + Phosphatidylglycerol dioctadecanoyl in the cytosol. phosphatidylglycerol phosphate phosphatase (n-C18:0) (EC 3.1.3.27), no gene assigned.
- H2O + Phosphatidylglycerol dioctadecanoyl => H+ + ocdca + 1-Acyl-sn-glycero-3-phosphoglycerol octadecanoyl in the cytosol. Phospholipase A2 (phosphatidylglycerol, n-C18:0) (periplasm) (EC 3.1.1.4), no gene assigned.
- H2O + phosphatidylethanolamine dioctadecanoyl <=> 3 H+ + ocdca + L-2-Lysophosphatidylethanolamine in the cytosol. Phospholipase A2 (phosphatidylethanolamine, n-C18:0) (periplasm) (EC 3.1.1.4), no gene assigned.
- H2O + H+ + L-2-Lysophosphatidylethanolamine => Glycerophosphoethanolamine + ocdca in the cytosol. Lysophospholipase L1 (2-acylglycerophosphoethanolamine, n-C18:0) (periplasm) (EC 3.1.1.5), no gene assigned.
- H2O + L-2-Lysophosphatidylethanolamine => H+ + Glycerophosphoethanolamine + octadecenoate in the cytosol. Lysophospholipase L1 (2-acylglycerophosphoethanolamine, n-C18:1) (periplasm) (EC 3.1.1.5), no gene assigned.
- ATP + CoA + H+ + octadecenoate => PPi + AMP + Octadecenoyl-CoA in the cytosol. fatty-acid-CoA ligase (octadecenoate transport via vectoral Co-A coupling) (EC 6.2.1.3), no gene assigned.
- H2O + 1-Acyl-sn-glycero-3-phosphoglycerol octadecanoyl => H+ + ocdca + Glycerophosphoglycerol in the cytosol. Lysophospholipase L1 (2-acylglycerophosphoglycerol, n-C18:0) (periplasm) (EC 3.1.1.5), no gene assigned.
- H2O + Glycerophosphoglycerol => Glycerol-3-phosphate + Glycerol in the cytosol. Glycerophosphodiester phosphodiesterase (Glycerophosphoglycerol) (EC 3.1.4.46), no gene assigned.
- Glycerol-3-phosphate + Dodecanoyl-ACP => ACP + 1-dodecanoyl-sn-glycerol 3-phosphate in the cytosol. glycerol-3-phosphate acyltransferase (C12:0) (EC 2.3.1.15), no gene assigned.
- CoA + Myristoyl-ACP <=> Myristoyl-CoA + ACP in the cytosol. tetradecanoyl-ACP:[acyl-carrier-protein] transferase (EC 2.3.1.1), no gene assigned.
- Glycerol-3-phosphate + Myristoyl-CoA => CoA + 1-tetradecanoyl-sn-glycerol 3-phosphate in the cytosol. myristoyl-glycerol-3-phosphate O-acyltransferase (EC 2.3.1.15), no gene assigned.
- Myristoyl-ACP + 1-tetradecanoyl-sn-glycerol 3-phosphate => ACP + 1,2-ditetradecanoyl-sn-glycerol 3-phosphate in the cytosol. 1-tetradecanoyl-sn-glycerol 3-phosphate O-acyltransferase (n-C14:0) (EC 2.3.1.51), no gene assigned.
- Tetradecenoyl-ACP + 1-tetradec-7-enoyl-sn-glycerol 3-phosphate <=> ACP + 1,2-ditetradec-7-enoyl-sn-glycerol 3-phosphate in the cytosol. 1-tetradec-7-enoyl-sn-glycerol 3-phosphate O-acyltransferase (n-C14:1) (EC 2.3.1.51), no gene assigned.
- Octadecenoyl-ACP + 1-octadec-11-enoyl-sn-glycerol 3-phosphate <=> ACP + 1,2-dioctadec-11-enoyl-sn-glycerol 3-phosphate in the cytosol. 1-octadec-7-enoyl-sn-glycerol 3-phosphate O-acyltransferase (n-C18:1) (EC 2.3.1.51), no gene assigned.
- Glycerol-3-phosphate + Tetradecenoyl-ACP <=> ACP + 1-tetradec-7-enoyl-sn-glycerol 3-phosphate in the cytosol. glycerol-3-phosphate acyltransferase (C14:1) (EC 2.3.1.15), no gene assigned.
- Glycerol-3-phosphate + Octadecenoyl-ACP <=> ACP + 1-octadec-11-enoyl-sn-glycerol 3-phosphate in the cytosol. glycerol-3-phosphate acyltransferase (C18:1) (EC 2.3.1.15), no gene assigned.
- 6 NADPH + 9 H+ + 3 Malonyl-acyl-carrierprotein- + Iso-C7:0 ACP <=> 3 H2O + 6 NADP + 3 CO2 + 3 ACP + Iso-C13:0 ACP in the cytosol. b-ketoacyl synthetase (Iso-C13:0) (EC 2.3.1.41), no gene assigned.
- 8 NADPH + 12 H+ + 4 Malonyl-acyl-carrierprotein- + Iso-C6:0 ACP <=> 4 H2O + 8 NADP + 4 CO2 + 4 ACP + Iso-C14:0 ACP in the cytosol. b-ketoacyl synthetase (Iso-C14:0) (EC 2.3.1.41), no gene assigned.
- 8 NADPH + 12 H+ + 4 Malonyl-acyl-carrierprotein- + Iso-C7:0 ACP <=> 4 H2O + 8 NADP + 4 CO2 + 4 ACP + iso-C15:0 ACP in the cytosol. b-ketoacyl synthetase (Iso-C15:0) (EC 2.3.1.41), no gene assigned.
- 10 NADPH + 15 H+ + 5 Malonyl-acyl-carrierprotein- + Fatty Acid (n-C5:0 ACP) <=> 5 H2O + 10 NADP + 5 CO2 + 5 ACP + pentadecanoyl-ACP (n-C15:0ACP) in the cytosol. b-ketoacyl synthetase (C15:0) (EC 2.3.1.41), no gene assigned.
- 10 NADPH + 15 H+ + 5 Malonyl-acyl-carrierprotein- + Iso-C6:0 ACP <=> 5 H2O + 10 NADP + 5 CO2 + 5 ACP + Iso-C16:0 ACP in the cytosol. b-ketoacyl synthetase (Iso-C16:0) (EC 2.3.1.41), no gene assigned.
- 10 NADPH + 15 H+ + 5 Malonyl-acyl-carrierprotein- + Iso-C7:0 ACP <=> 5 H2O + 10 NADP + 5 CO2 + 5 ACP + Iso-C17:0 ACP in the cytosol. b-ketoacyl synthetase (Iso-C17:0) (EC 2.3.1.41), no gene assigned.
- 12 NADPH + 18 H+ + 6 Malonyl-acyl-carrierprotein- + Fatty Acid (n-C5:0 ACP) <=> 6 H2O + 12 NADP + 6 CO2 + 6 ACP + heptadecanoyl-ACP (n-C17:0ACP) in the cytosol. b-ketoacyl synthetase (C17:0) (EC 2.3.1.41), no gene assigned.
- H2O + 1-octadec-11-enoyl-sn-glycerol 3-phosphate => H+ + Glycerol-3-phosphate + octadecenoate in the cytosol. Lysophospholipase L1 (2-acylglycerophosphotidate, n-C18:1) (periplasm) (EC 3.1.1.5), no gene assigned.
- Glycerol-3-phosphate + Myristoyl-ACP => ACP + 1-tetradecanoyl-sn-glycerol 3-phosphate in the cytosol. glycerol-3-phosphate acyltransferase (C14:0) (EC 2.3.1.15), no gene assigned.
- H2O + 1-tetradecanoyl-sn-glycerol 3-phosphate => H+ + Glycerol-3-phosphate + Myristic acid in the cytosol. Lysophospholipase L1 (2-acylglycerophosphotidate, n-C14:0) (periplasm) (EC 3.1.1.5), no gene assigned.
- Glycerol-3-phosphate + Palmitoyl-ACP => ACP + 1-hexadecanoyl-sn-glycerol 3-phosphate in the cytosol. glycerol-3-phosphate acyltransferase (C16:0) (EC 2.3.1.15), no gene assigned.
- Palmitoyl-ACP + 1-hexadecanoyl-sn-glycerol 3-phosphate => ACP + 1,2-dihexadecanoyl-sn-glycerol 3-phosphate in the cytosol. 1-hexadecanoyl-sn-glycerol 3-phosphate O-acyltransferase (n-C16:0) (EC 2.3.1.51), no gene assigned.
- CTP + 1,2-dihexadecanoyl-sn-glycerol 3-phosphate <=> PPi + CDP-1,2-dihexadecanoylglycerol in the cytosol. CDP-diacylglycerol synthetase (n-C16:0) (EC 2.7.7.41), no gene assigned.
- Glycerol-3-phosphate + CDP-1,2-dihexadecanoylglycerol => CMP + Phosphatidylglycerophosphate dihexadecanoyl in the cytosol. Phosphatidylglycerol synthase (n-C16:0) (EC 2.7.8.5), no gene assigned.
- H2O + Phosphatidylglycerophosphate dihexadecanoyl => Phosphate + H+ + Phosphatidylglycerol dihexadecanoyl in the cytosol. phosphatidylglycerol phosphate phosphatase (n-C16:0) (EC 3.1.3.27), no gene assigned.
- H2O + Phosphatidylglycerol dihexadecanoyl => H+ + Palmitate + 1-Acyl-sn-glycero-3-phosphoglycerol hexadecanoyl in the cytosol. Phospholipase A2 (phosphatidylglycerol, n-C16:0) (periplasm) (EC 3.1.1.4), no gene assigned.
- H2O + 1-Acyl-sn-glycero-3-phosphoglycerol hexadecanoyl => H+ + Palmitate + Glycerophosphoglycerol in the cytosol. Lysophospholipase L1 (2-acylglycerophosphoglycerol, n-C16:0) (periplasm) (EC 3.1.1.5), no gene assigned.
- L-Serine + CDP-1,2-dihexadecanoylglycerol => CMP + H+ + phosphatidylserine dihexadecanoyl in the cytosol. Phosphatidylserine syntase (n-C16:0) (EC 2.7.8.8), no gene assigned.
- 2 H+ + phosphatidylserine dihexadecanoyl <=> CO2 + phosphatidylethanolamine dihexadecanoyl in the cytosol. Phosphatidylserine decarboxylase (n-C16:0) (EC 4.1.1.65), no gene assigned.
- H2O + phosphatidylethanolamine dihexadecanoyl => H+ + Palmitate + 1-Acyl-sn-glycero-3-phosphoethanolamine hexadecanoyl in the cytosol. Phospholipase A2 (phosphatidylethanolamine, n-C16:0) (periplasm) (EC 3.1.1.4), no gene assigned.
- H2O + 1-Acyl-sn-glycero-3-phosphoethanolamine hexadecanoyl => H+ + Palmitate + Glycerophosphoethanolamine in the cytosol. Lysophospholipase L1 (2-acylglycerophosphoethanolamine, n-C16:0) (periplasm) (EC 3.1.1.5), no gene assigned.
- H2O + 1,2-dihexadecanoyl-sn-glycerol 3-phosphate => Phosphate + H+ + 1,2-Diacyl-sn-glycerol dihexadecanoyl in the cytosol. Phosphatidate phosphatase (n-C16:0) (EC 3.1.3.4), no gene assigned.
- ATP + 1,2-Diacyl-sn-glycerol dihexadecanoyl => ADP + 1,2-dihexadecanoyl-sn-glycerol 3-phosphate in the cytosol. diacylglycerol kinase (n-C16:0) (EC 2.7.1.107), no gene assigned.
- H2O + 1,2-dihexadecanoyl-sn-glycerol 3-phosphate => H+ + Palmitate + 1-hexadecanoyl-sn-glycerol 3-phosphate in the cytosol. Phospholipase A2 (phosphatidate, n-C16:0) (periplasm) (EC 3.1.1.4), no gene assigned.
- H2O + 1-hexadecanoyl-sn-glycerol 3-phosphate => H+ + Glycerol-3-phosphate + Palmitate in the cytosol. Lysophospholipase L1 (2-acylglycerophosphotidate, n-C16:0) (periplasm) (EC 3.1.1.5), no gene assigned.
- Glycerol-3-phosphate + Hexadecenoyl-ACP => ACP + 1-hexadec-9-enoyl-sn-glycerol 3-phosphate in the cytosol. glycerol-3-phosphate acyltransferase (C16:1) (EC 2.3.1.15), no gene assigned.
- Hexadecenoyl-ACP + 1-hexadec-9-enoyl-sn-glycerol 3-phosphate => ACP + 1,2-dihexadec-9-enoyl-sn-glycerol 3-phosphate in the cytosol. 1-hexadec-7-enoyl-sn-glycerol 3-phosphate O-acyltransferase (n-C16:1) (EC 2.3.1.51), no gene assigned.
- CTP + 1,2-dihexadec-9-enoyl-sn-glycerol 3-phosphate <=> PPi + CDP-1,2-dihexadec-9-enoylglycerol in the cytosol. CDP-diacylglycerol synthetase (n-C16:1) (EC 2.7.7.41), no gene assigned.
- Glycerol-3-phosphate + CDP-1,2-dihexadec-9-enoylglycerol <=> CMP + Phosphatidylglycerophosphate dihexadec-9-enoyl in the cytosol. Phosphatidylglycerol synthase (n-C16:1) (EC 2.7.8.5), no gene assigned.
- H2O + Phosphatidylglycerophosphate dihexadec-9-enoyl => Phosphate + H+ + Phosphatidylglycerol dihexadec-9-enoyl in the cytosol. phosphatidylglycerol phosphate phosphatase (n-C16:1) (EC 3.1.3.27), no gene assigned.